Aminobenzoate degradation in Burkholderia sp. KJ006
Subsystem of Path2Models BMID000000142084, a genome-scale metabolic model of Burkholderia sp. KJ006. It holds 8 reactions and 12 genes.
The model assigns no subsystems; reactions are grouped by the KEGG pathway of their KEGG reaction, so a group may be only a fragment of its pathway. Arrows are two-way because the pipeline did not curate directions.

1. (S)-3-Hydroxybutanoyl-CoA hydro-lyase (MNXR1863_i), EC 4.2.1.-, 4.2.1.116, 4.2.1.17, 4.2.1.55
   H2O + crotonoyl-CoA(4-) <=> (S)-3-hydroxybutanoyl-CoA(4-)  (intracellular)
   Genes: MYA_0457 or MYA_2671 or MYA_4664

2. Benzoyl phosphate phosphohydrolase (MNXR59251_i), EC 3.6.1.7
   H2O + Benzoyl phosphate <=> 2 H(+) + benzoate + phosphate  (intracellular)
   Genes: MYA_3344

3. Acylamide aminohydrolase (MNXR9831_i), EC 3.5.1.13, 3.5.1.4, 3.5.5.1
   H2O + benzamide <=> NH4(+) + benzoate  (intracellular)
   Genes: MYA_0199 or MYA_4789

4. Anthranilate,NADH:oxygen oxidoreductase (1,2-hydroxylating, deaminating, decarboxylating) (MNXR6101_i), EC 1.14.12.1
   3 H(+) + NADH(2-) + anthranilate + dioxygen <=> CO(2) + NH4(+) + catechol + NAD(+)  (intracellular)
   Genes: MYA_3862 or MYA_3863 or MYA_3864

5. Anthranilate,NADPH:oxygen oxidoreductase (1,2-hydroxylating, deaminating, decarboxylating) (MNXR5836_i), EC 1.14.12.1
   3 H(+) + anthranilate + dioxygen + NADPH <=> CO(2) + NH4(+) + catechol + NADP(+)  (intracellular)
   Genes: MYA_3862 or MYA_3863 or MYA_3864

6. vanillate:oxygen oxidoreductase (demethylating) (MNXR5340_i), EC 1.14.13.82
   H2O + 3,4-dihydroxybenzoate + formaldehyde + NAD(+) <=> H(+) + NADH(2-) + dioxygen + vanillate  (intracellular)
   Genes: MYA_3124 or MYA_3125 or MYA_3686

7. R07668 (MNXR60471_i), EC 2.1.1.-
   H(+) + cob(I)alamin + vanillate <=> 3,4-dihydroxybenzoate + Methylcobalamin  (intracellular)
   Genes: MYA_3124 or MYA_3125 or MYA_3686

8. RXN-2.c (MNXR22490_i), EC 2.1.1.-
   3,4-dihydroxybenzoate + 5-methyltetrahydrofolate(2-) <=> (6S)-5,6,7,8-tetrahydrofolate + vanillate  (intracellular)
   Genes: MYA_3124 or MYA_3125 or MYA_3686